EMBL GEMs Selenomonas ruminantium AB3002: Oxidative Phosphorylation
Organism: Selenomonas ruminantium AB3002
13 reactions and 9 genes.
The model file names no subsystems; reactions are grouped by the subsystem or pathway that their identifiers have in BiGG, VMH, KEGG or MetaCyc, so a group may be only a fragment of its pathway.

1. Glycerol-3-phosphate dehydrogenase (ubiquinone-8) (G3PD5)
   Glycerol 3-phosphate + Ubiquinone-8 -> Dihydroxyacetone phosphate + Ubiquinol-8  (cytosol)
   Genes: (WP_029544066.1 and WP_029544067.1) or (WP_029544066.1 and WP_029544067.1 and WP_029544068.1)

2. Glycerol-3-phosphate dehydrogenase (menaquinone-8) (G3PD6)
   Glycerol 3-phosphate + Menaquinone 8 -> Dihydroxyacetone phosphate + Menaquinol 8  (cytosol)
   Genes: (WP_029544066.1 and WP_029544067.1) or (WP_029544066.1 and WP_029544067.1 and WP_029544068.1)

3. Hydrogenase (ubiquinone-8: 2 protons) (HYD1)
   2 H+ [cytosol] + H2 [cytosol] + Ubiquinone-8 [cytosol] -> Ubiquinol-8 [cytosol] + 2 H+ [extracellular space]
   Genes: WP_029541748.1 and WP_029541750.1 and WP_029541752.1

4. Hydrogenase (ubiquinone-8: 2 protons) (periplasm) (HYD1pp)
   2 H+ [cytosol] + H2 [cytosol] + Ubiquinone-8 [cytosol] -> Ubiquinol-8 [cytosol] + 2 H+ [periplasm]
   Genes: WP_029541748.1 and WP_029541750.1 and WP_029541752.1

5. Hydrogenase (menaquinone8: 2 protons) (periplasm) (HYD2pp)
   2 H+ [cytosol] + H2 [cytosol] + Menaquinone 8 [cytosol] -> Menaquinol 8 [cytosol] + 2 H+ [periplasm]
   Genes: WP_029541748.1 and WP_029541750.1 and WP_029541752.1

6. NADH dehydrogenase (menaquinone-8 & 0 protons) (NADH10)
   H+ + Menaquinone 8 + Nicotinamide adenine dinucleotide - reduced -> Menaquinol 8 + Nicotinamide adenine dinucleotide  (cytosol)
   Genes: WP_029540964.1

7. NADH dehydrogenase (ubiquinone-8 ) (NADH5)
   H+ + Nicotinamide adenine dinucleotide - reduced + Ubiquinone-8 -> Nicotinamide adenine dinucleotide + Ubiquinol-8  (cytosol)
   Genes: WP_029540964.1

8. Thioredoxin reductase (NADPH) (TRDR), EC 1.8.1.9
   H+ + Nicotinamide adenine dinucleotide phosphate - reduced + Oxidized thioredoxin -> Nicotinamide adenine dinucleotide phosphate + Reduced thioredoxin  (cytosol)
   Genes: WP_029545438.1 or WP_029546296.1

9. Dimethyl sulfoxide reductase (Demethylmenaquinol 8) (DMSOR2e)
   2-Demethylmenaquinol 8 [cytosol] + Dimethyl sulfoxide [extracellular space] -> 2-Demethylmenaquinone 8 [cytosol] + Dimethyl sulfide [extracellular space] + H2O [extracellular space]

10. Glycerol-3-phosphate dehydrogenase (demethylmenaquinone-8) (G3PD7), EC 1.1.99.5
   2-Demethylmenaquinone 8 + Glycerol 3-phosphate -> 2-Demethylmenaquinol 8 + Dihydroxyacetone phosphate  (cytosol)
   Genes: (WP_029544066.1 and WP_029544067.1) or (WP_029544066.1 and WP_029544067.1 and WP_029544068.1)

11. Hydrogenase (Demethylmenaquinone-8: 2 protons) (HYD3), EC 1.18.99.1
   2-Demethylmenaquinone 8 [cytosol] + 2 H+ [cytosol] + H2 [cytosol] -> 2-Demethylmenaquinol 8 [cytosol] + 2 H+ [extracellular space]
   Genes: WP_029541748.1 and WP_029541750.1 and WP_029541752.1

12. Hydrogenase (Demethylmenaquinone-8: 2 protons) (periplasm) (HYD3pp), EC 1.18.99.1
   2-Demethylmenaquinone 8 [cytosol] + 2 H+ [cytosol] + H2 [cytosol] -> 2-Demethylmenaquinol 8 [cytosol] + 2 H+ [periplasm]
   Genes: WP_029541748.1 and WP_029541750.1 and WP_029541752.1

13. NADH dehydrogenase (demethylmenaquinone-8 & 0 protons) (NADH9)
   2-Demethylmenaquinone 8 + H+ + Nicotinamide adenine dinucleotide - reduced -> 2-Demethylmenaquinol 8 + Nicotinamide adenine dinucleotide  (cytosol)
   Genes: WP_029540964.1